Cardiolipin Biosynthesis CL(i-12:0/a-25:0/i-17:0/i-21:0) (SMP0050950, PW051858)

Organism: Homo sapiens
Category: Metabolite Pathway / Disease

Summary:
Cardiolipin (CL) is an important component of the inner mitochondrial membrane where it constitutes about 20% of the total lipid composition. It is essential for the optimal function of numerous enzymes that are involved in mitochondrial energy metabolism. (Wikipedia) Cardiolipin biosynthesis occurs mainly in the mitochondria, but there also exists an alternative synthesis route for CDP-diacylglycerol that takes place in the endoplasmic reticulum. This second route may supplement this pathway. All membrane-localized enzymes are coloured dark green in the image. First, dihydroxyacetone phosphate (or glycerone phosphate) from glycolysis is used by the cytosolic enzyme glycerol-3-phosphate dehydrogenase [NAD(+)] to synthesize sn-glycerol 3-phosphate. Second, the mitochondrial outer membrane enzyme glycerol-3-phosphate acyltransferase esterifies an acyl-group to the sn-1 position of sn-glycerol 3-phosphate to form 1-acyl-sn-glycerol 3-phosphate (lysophosphatidic acid or LPA). Third, the enzyme 1-acyl-sn-glycerol-3-phosphate acyltransferase converts LPA into phosphatidic acid (PA or 1,2-diacyl-sn-glycerol 3-phosphate) by esterifying an acyl-group to the sn-2 position of the glycerol backbone. PA is then transferred to the inner mitochondrial membrane to continue cardiolipin synthesis. Fourth, magnesium-dependent phosphatidate cytidylyltransferase catalyzes the conversion of PA into CDP-diacylglycerol. Fifth, CDP-diacylglycerol--glycerol-3-phosphate 3-phosphatidyltransferase synthesizes phosphatidylglycerophosphate (PGP). Sixth, phosphatidylglycerophosphatase and protein-tyrosine phosphatase dephosphorylates PGP to form phosphatidylglycerol (PG). Last, cardiolipin synthase catalyzes the synthesis of cardiolipin by transferring a phosphatidyl group from a second CDP-diacylglycerol to PG. It requires a divalent metal cation cofactor. Newly synthesized cardiolipins undergo remodeling, a process carried out by the enzyme tafazzin. A mutated tafazzin gene disrupts this post-synthetic remodeling and causes Barth syndrome (BTHS), an X-linked human disease (PMID: 16973164). BTHS patients seem to lack acyl specificity and consequently, many potential cardiolipin species can exist (PMID: 16226238).

Reactions and transport:
1. NADH + Dihydroxyacetone phosphate + Hydrogen Ion => NAD + Glycerol 3-phosphate; enzyme: Glycerol-3-phosphate dehydrogenase [NAD(+)], cytoplasmic (GPD1)
2. Isododecanoyl-CoA + Glycerol 3-phosphate => Coenzyme A + LPA(i-12:0/0:0); enzyme: Glycerol-3-phosphate acyltransferase 1, mitochondrial (GPAM)
3. LPA(i-12:0/0:0) + Anteisopentacosanoyl-CoA => Coenzyme A + PA(i-12:0/a-25:0); enzyme: 1-acyl-sn-glycerol-3-phosphate acyltransferase epsilon (AGPAT5)
4. PA(i-12:0/a-25:0) + Cytidine triphosphate => CDP-DG(i-12:0/a-25:0) + Pyrophosphate; enzyme: Phosphatidate cytidylyltransferase 2 (CDS2); EC 2.7.7.41
5. CDP-DG(i-12:0/a-25:0) + Glycerol 3-phosphate => Cytidine monophosphate + PGP(i-12:0/a-25:0); enzyme: CDP-diacylglycerol--glycerol-3-phosphate 3-phosphatidyltransferase, mitochondrial (PGS1); EC 2.7.8.5
6. Water + PGP(i-12:0/a-25:0) => PG(i-12:0/a-25:0) + Phosphate; enzyme: Phosphatidylglycerophosphatase and protein-tyrosine phosphatase 1 (PTPMT1)
7. PG(i-12:0/a-25:0) + CDP-DG(i-17:0/i-21:0) => Cytidine monophosphate + CL(i-12:0/a-25:0/i-17:0/i-21:0); enzyme: Cardiolipin synthase (CRLS1)

Linked pathways:
Glycolysis via Dihydroxyacetone phosphate

Proteins:
Phosphatidate cytidylyltransferase 2 (CDS2, O95674); Cardiolipin synthase (CRLS1, Q9UJA2); CDP-diacylglycerol--glycerol-3-phosphate 3-phosphatidyltransferase, mitochondrial (PGS1, Q32NB8); Glycerol-3-phosphate acyltransferase 1, mitochondrial (GPAM, Q9HCL2); Glycerol-3-phosphate dehydrogenase [NAD(+)], cytoplasmic (GPD1, P21695); Phosphatidylglycerophosphatase and protein-tyrosine phosphatase 1 (PTPMT1, Q8WUK0); 1-acyl-sn-glycerol-3-phosphate acyltransferase epsilon (AGPAT5, Q9NUQ2)

Metabolites:
Anteisopentacosanoyl-CoA; CDP-DG(i-12:0/a-25:0); CDP-DG(i-17:0/i-21:0); CL(i-12:0/a-25:0/i-17:0/i-21:0); Coenzyme A; Cytidine monophosphate; Cytidine triphosphate; Dihydroxyacetone phosphate; Glycerol 3-phosphate; Hydrogen Ion; Isododecanoyl-CoA; LPA(i-12:0/0:0); NAD; NADH; PA(i-12:0/a-25:0); PG(i-12:0/a-25:0); PGP(i-12:0/a-25:0); Phosphate; Pyrophosphate; Water

References:
PMID 16678169, PMID 21173190, PMID 22409430, PMID 18238778, PMID 16460752, PMID 24549054, PMID 7772607, PMID 14702039, PMID 17974005